One subsystem of Bifidobacterium_longum (ChildrenGutMicrobialGEMs), a genome-scale metabolic model of Bifidobacterium longum: 46 reactions.

1. Ribonucleotide reductase: ATP, EC 1.17.4.2
   ATP + trdrd → H2O + trdox + dATP  (cyrosol)

2. ATP:GTP 3'-pyrophosphotransferase, EC 2.7.6.5
   ATP + GTP ⇌ AMP + Guanosine 5'-triphosphate,3'-diphosphate  (cyrosol)

3. Ribonucleotide reductase: ADP, EC 1.17.4.1
   ADP + trdrd → H2O + trdox + dADP  (cyrosol)

4. ATP:AMP phosphotransferase, EC 2.7.4.11
   ATP + dAMP ⇌ ADP + dADP  (cyrosol)

5. 2'-Deoxyadenosine 5'-monophosphate phosphohydrolase, EC 3.1.3.5
   H2O + dAMP → H+ + Phosphate + Deoxyadenosine  (cyrosol)

6. 2',3'-Cyclic AMP 3'-nucleotidohydrolase, EC 3.1.4.16
   H2O + 2',3'-Cyclic AMP → 3'-AMP  (cyrosol)

7. 1-(5-Phosphoribosyl)-5-amino-4-carboxyimidazole:L-aspartate ligase, EC 6.3.2.6
   ATP + L-Aspartate + 5'-Phosphoribosyl-4-carboxy-5-aminoimidazole → 2 H+ + ADP + Phosphate + SAICAR  (cyrosol)

8. 1-(5'-Phosphoribosyl)-5-amino-4-(N-succinocarboxamide)-imidazole, EC 4.3.2.2
   SAICAR ⇌ Fumarate + AICAR  (cyrosol)

9. N6-(1,2-Dicarboxyethyl)AMP AMP-lyase, EC 4.3.2.2
   Adenylosuccinate ⇌ Fumarate + AMP  (cyrosol)

10. 10-Formyltetrahydrofolate:5'-phosphoribosyl-5-amino-4-, EC 2.1.2.3
   10-Formyltetrahydrofolate + AICAR ⇌ Tetrahydrofolate + FAICAR  (cyrosol)

11. IMP 1,2-hydrolase (decyclizing), EC 2.1.2.3
   H2O + IMP ⇌ FAICAR  (cyrosol)

12. 5'-Phosphoribosylformylglycinamide:L-glutamine amido-ligase, EC 6.3.5.3
   ATP + H2O + L-Glutamine + N-Formyl-GAR → H+ + ADP + Phosphate + L-Glutamate + 5'-Phosphoribosylformylglycinamidine  (cyrosol)

13. 2-(Formamido)-N1-(5-phosphoribosyl)acetamidine cyclo-ligase, EC 6.3.3.1
   ATP + 5'-Phosphoribosylformylglycinamidine ⇌ H+ + ADP + Phosphate + AIR  (cyrosol)

14. 2',3'-Cyclic GMP 3'-nucleotidohydrolase, EC 3.1.4.16
   H2O + 2',3'-Cyclic GMP → Gp  (cyrosol)

15. Ribonucleotide reductase: GTP, EC 1.17.4.2
   trdrd + GTP → H2O + trdox + dGTP  (cyrosol)

16. 5-Phosphoribosylamine:pyrophosphate phosphoribosyltransferase, EC 2.4.2.14
   H2O + L-Glutamine + PRPP → PPi + L-Glutamate + 5-Phosphoribosylamine  (cyrosol)

17. 5-Phospho-D-ribosylamine:glycine ligase (ADP-forming), EC 6.3.4.13
   Glycine + ATP + 5-Phosphoribosylamine → H+ + ADP + Phosphate + GAR  (cyrosol)

18. ATP:AMP phosphotransferase, EC 2.7.4.3
   ATP + AMP ⇌ 2 ADP  (cyrosol)

19. Ribonucleotide reductase: GDP, EC 1.17.4.1
   trdrd + GDP → H2O + trdox + dGDP  (cyrosol)

20. ATP:(d)GMP phosphotransferase, EC 2.7.4.12
   ATP + dGMP ⇌ ADP + dGDP  (cyrosol)

21. 2'-Deoxyguanosine 5'-monophosphate phosphohydrolase, EC 3.1.3.5
   H2O + dGMP → H+ + Phosphate + Deoxyguanosine  (cyrosol)

22. Adenosine 5'-monophosphate phosphohydrolase, EC 3.1.3.5
   H2O + AMP → H+ + Phosphate + Adenosine  (cyrosol)

23. Adenosine ribohydrolase, EC 3.2.2.1
   H2O + Adenosine ⇌ Adenine + D-Ribose  (cyrosol)

24. Inosine ribohydrolase, EC 3.2.2.1
   H2O + Inosine ⇌ D-Ribose + HYXN  (cyrosol)

25. Guanosine ribohydrolase, EC 3.2.2.1
   H2O + Guanosine ⇌ Guanine + D-Ribose  (cyrosol)

26. Xanthosine ribohydrolase, EC 3.2.2.1
   H2O + Xanthosine ⇌ XAN + D-Ribose  (cyrosol)

27. XMP:pyrophosphate phosphoribosyltransferase, EC 2.4.2.22
   PRPP + XAN → PPi + XMP  (cyrosol)

28. IMP:NAD+ oxidoreductase, EC 1.1.1.205
   H2O + NAD + IMP ⇌ H+ + NADH + XMP  (cyrosol)

29. Xanthosine 5'-phosphate phosphohydrolase, EC 3.1.3.5
   H2O + XMP → H+ + Phosphate + Xanthosine  (cyrosol)

30. Guanine aminohydrolase, EC 3.5.4.3
   NH3 + XAN → H+ + H2O + Guanine  (cyrosol)
   Genes: unknown gene

31. GMP:pyrophosphate phosphoribosyltransferase, EC 2.4.2.22
   Guanine + PRPP → PPi + GMP  (cyrosol)

32. ATP:(d)GMP phosphotransferase, EC 2.7.4.8
   ATP + GMP ⇌ ADP + GDP  (cyrosol)

33. Guanosine 5'-monophosphate phosphohydrolase, EC 3.1.3.5
   H2O + GMP → H+ + Phosphate + Guanosine  (cyrosol)

34. IMP:pyrophosphate phosphoribosyltransferase, EC 2.4.2.8
   PRPP + HYXN → PPi + IMP  (cyrosol)

35. IMP:L-aspartate ligase (GDP-forming), EC 6.3.4.4
   L-Aspartate + GTP + IMP → 2 H+ + Phosphate + GDP + Adenylosuccinate  (cyrosol)

36. Inosine 5'-monophosphate phosphohydrolase, EC 3.1.3.5
   H2O + IMP → H+ + Phosphate + Inosine  (cyrosol)

37. AMP:pyrophosphate phosphoribosyltransferase, EC 2.4.2.7
   Adenine + PRPP → PPi + AMP  (cyrosol)

38. Urea amidohydrolase, EC 3.5.1.5
   2 H+ + H2O + Urea → CO2 + 2 NH3  (cyrosol)

39. ATP phosphohydrolase (protein-secreting), EC 3.6.1.-
   ATP + H2O → H+ + ADP + Phosphate  (cyrosol)
   Genes: unknown gene

40. rxn04457
   H+ + 5-Hydroxy-2-oxo-4-ureido-2,5-dihydro-1H-imidazole-5-carboxylate → CO2 + (R)-Allantoin  (cyrosol)
   Genes: unknown gene

41. rxn04456, EC 4.1.1.-
   H+ + 5-Hydroxy-2-oxo-4-ureido-2,5-dihydro-1H-imidazole-5-carboxylate → CO2 + Allantoin  (cyrosol)
   Genes: unknown gene

42. Urate:oxygen oxidoreductase, EC 1.7.3.3
   H2O2 + 5-Hydroxyisourate → H2O + O2 + Urate  (cyrosol)
   Genes: unknown gene

43. xanthine:NAD+ oxidoreductase, EC 1.1.1.204
   H+ + NADH + Urate → H2O + NAD + XAN  (cyrosol)
   Genes: unknown gene

44. (-)-Ureidoglycolate urea-lyase, EC 4.3.2.3
   Glyoxalate + Urea → Ureidoglycolate  (cyrosol)
   Genes: unknown gene

45. Allantoate amidinohydrolase, EC 3.5.3.4
   Urea + Ureidoglycolate → H2O + Allantoate  (cyrosol)
   Genes: unknown gene

46. ATP:nucleoside-diphosphate phosphatransferase, EC 2.7.4.6
   ATP + GDP → ADP + GTP  (cyrosol)
   Genes: unknown gene

Subsystem: Purine metabolism